One subsystem of Path2Models BMID000000141389, a genome-scale metabolic model of Desulfurispirillum indicum (strain ATCC BAA-1389 / S5): 2 reactions and 4 genes.
The model assigns no subsystems; reactions are grouped by the KEGG pathway of their KEGG reaction, so a group may be only a fragment of its pathway. Arrows are two-way because the pipeline did not curate directions.

reaction | equation | compartment | EC | gene rule | PMID
(R)-Pantoate:beta-alanine ligase (AMP-forming) | H(+) + diphosphate(3-) + AMP + (R)-pantothenate <=> beta-alanine zwitterion + ATP + (R)-pantoate | intracellular | 6.3.2.1 | Selin_2221 or MetaCyc_GHGZ_2269_MONOMER | -
L-aspartate 1-carboxy-lyase (beta-alanine-forming) | H(+) + L-aspartate(1-) <=> CO(2) + beta-alanine zwitterion | intracellular | 4.1.1.11, 4.1.1.15 | Selin_2220 or MetaCyc_GHGZ_2268_MONOMER | -

Subsystem: beta-Alanine metabolism